NceranaePA08_1199 (maureencarey/paradigm): Cysteine Metabolism
Organism: an organism or community that the file does not name
5 reactions and 7 genes.
The model file names no subsystems; reactions are grouped by the subsystem or pathway that their identifiers have in BiGG, VMH, KEGG or MetaCyc, so a group may be only a fragment of its pathway.

reaction | equation | compartment | EC | gene rule | PMID
AMPTASECG: Alanyl aminopeptidase (cys-gly) | Cys Gly + H2O => L-Cysteine + Glycine | cytosol | 3.4.13.18, 3.4.11.23, 3.4.13.-, 3.4.11.1, 3.4.11.2 | AAJ76_310009488-t41_1-p1 or AAJ76_3300022746-t41_1-p1 or AAJ76_790009990-t41_1-p1 | -
SADT2: Sulfate adenyltransferase | ATP + GTP + H2O + Sulfate => Adenosine 5'-phosphosulfate + GDP + Phosphate + Diphosphate | cytosol | 2.7.7.4 | AAJ76_1200007387-t41_1-p1 or AAJ76_560008175-t41_1-p1 | -
ADSK: Adenylyl-sulfate kinase | Adenosine 5'-phosphosulfate + ATP => ADP + H+ + 3'-Phosphoadenylyl sulfate | cytosol | 2.7.1.25 | AAJ76_1200007387-t41_1-p1 | -
PAPSR2: Phosphoadenylyl-sulfate reductase (glutaredoxin) | Glutaredoxin (reduced) + 3'-Phosphoadenylyl sulfate => Glutaredoxin (oxidized) + 2 H+ + Adenosine 3',5'-bisphosphate + Sulfite | cytosol | 1.8.4.8 | AAJ76_3300014604-t41_1-p1 | -
SULR: Sulfite reductase (NADPH2) | 5 H+ + 3 NADPH + Sulfite => 3 H2O + Hydrogen sulfide + 3 NADP+ | cytosol | 1.8.1.2 | AAJ76_200094317-t41_1-p1 | -